One subsystem of model_spneumoniaeR6 (BioSystemsUM/biomeneco), a genome-scale metabolic model of an organism or community that the file does not name: 67 reactions.

1. DrainforC00135 L-Histidine C6H9N3O2
   C00135 L-Histidine => L-Histidine  (outacellular)

2. DrainforC00134 Putrescine C4H12N2
   Putrescine => C00134 Putrescine  (outacellular)

3. DrainforC00266 Glycolaldehyde C2H4O2
   Glycolaldehyde => C00266 Glycolaldehyde  (outacellular)

4. DrainforC00027 Hydrogenperoxide H2O2
   Hydrogen peroxide => C00027_Hydrogen peroxide_H2O2  (outacellular)

5. DrainforC00058 Formate CH2O2
   Formate => C00058 Formate  (outacellular)

6. DrainforC00073 L-Methionine C5H11NO2S
   C00073 L-Methionine => L-Methionine  (outacellular)

7. DrainforC00378 Thiamine C12H17N4OS
   Thiamine <=> C00378 Thiamine  (outacellular)

8. DrainforC00042 Succinate C4H6O4
   Succinate => C00042 Succinate  (outacellular)

9. DrainforC00041 L-Alanine C3H7NO2
   C00041 L-Alanine => L-Alanine  (outacellular)

10. DrainforC00392 Mannitol C6H14O6
   Mannitol => C00392 Mannitol  (outacellular)

11. DrainforC00078 L-Tryptophan C11H12N2O2
   C00078 L-Tryptophan => L-Tryptophan  (outacellular)

12. DrainforC00114 Choline C5H14NO
   Choline <=> C00114 Choline  (outacellular)

13. DrainforC01762 Xanthosine C10H12N4O6
   Xanthosine => C01762 Xanthosine  (outacellular)

14. DrainforC00255 Riboflavin C17H20N4O6
   Riboflavin <=> C00255 Riboflavin  (outacellular)

15. DrainforC00250 Pyridoxal C8H9NO3
   Pyridoxal <=> C00250 Pyridoxal  (outacellular)

16. DrainforC00116 Glycerol C3H8O3
   Glycerol => C00116 Glycerol  (outacellular)

17. DrainforC00065 L-Serine C3H7NO3
   C00065 L-Serine => L-Serine  (outacellular)

18. DrainforC00407 L-Isoleucine C6H13NO2
   C00407 L-Isoleucine => L-Isoleucine  (outacellular)

19. DrainforC00062 L-Arginine C6H14N4O2
   C00062 L-Arginine => L-Arginine  (outacellular)

20. DrainforC00089 Sucrose C12H22O11
   Sucrose => C00089 Sucrose  (outacellular)

21. DrainforC00188 L-Threonine C4H9NO3
   L-Threonine <=> C00188 L-Threonine  (outacellular)

22. DrainforC00123 L-Leucine C6H13NO2
   C00123 L-Leucine => L-Leucine  (outacellular)

23. DrainforC00262 Hypoxanthine C5H4N4O
   Hypoxanthine <=> C00262 Hypoxanthine  (outacellular)

24. DrainforC00267 alpha-D-Glucose C6H12O6
   alpha-D-Glucose <=> C00267 alpha-D-Glucose  (outacellular)

25. DrainforC01613 Stachyose C24H42O21
   Stachyose => C01613 Stachyose  (outacellular)

26. DrainforC00243 Lactose C12H22O11
   Lactose => C00243 Lactose  (outacellular)

27. DrainforC00106 Uracil C4H4N2O2
   Uracil <=> C00106 Uracil  (outacellular)

28. DrainforC00152 L-Asparagine C4H8N2O3
   C00152 L-Asparagine => L-Asparagine  (outacellular)

29. DrainforC00492 Raffinose C18H32O16
   Raffinose => C00492 Raffinose  (outacellular)

30. DrainforC00183 L-Valine C5H11NO2
   C00183 L-Valine => L-Valine  (outacellular)

31. DrainforC00097 L-Cysteine C3H7NO2S
   C00097 L-Cysteine => L-Cysteine  (outacellular)

32. DrainforC00037 Glycine C2H5NO2
   C00037 Glycine => Glycine  (outacellular)

33. DrainforC01330 Sodiumcation Na
   Sodium cation <=> C01330_Sodium cation_Na  (outacellular)

34. DrainforC00049 L-Aspartate C4H7NO4
   C00049 L-Aspartate => L-Aspartate  (outacellular)

35. DrainforC00469 Ethanol C2H6O
   Ethanol => C00469 Ethanol  (outacellular)

36. DrainforC00124 D-Galactose C6H12O6
   D-Galactose => C00124 D-Galactose  (outacellular)

37. DrainforC00011 CO2 CO2
   CO2 => C00011 CO2  (outacellular)

38. DrainforC00025 L-Glutamate C5H9NO4
   C00025 L-Glutamate => L-Glutamate  (outacellular)

39. DrainforC00007 Oxygen O2
   Oxygen => C00007 Oxygen  (outacellular)

40. DrainforC00080 H+ H
   H+ <=> C00080 H+  (outacellular)

41. DrainforC00159 D-Mannose C6H12O6
   D-Mannose => C00159 D-Mannose  (outacellular)

42. DrainforC00009 Orthophosphate H3PO4
   Orthophosphate <=> C00009 Orthophosphate  (outacellular)

43. DrainforC00001 H2O H2O
   H2O <=> C00001 H2O  (outacellular)

44. DrainforC14818 Fe2+ Fe
   Fe2+ => C14818 Fe2+  (outacellular)

45. DrainforC00014 NH3 NH3
   NH3 <=> C00014 NH3  (outacellular)

46. DrainforC03089 5-Methylthio-D-ribose C6H12O4S
   5-Methylthio-D-ribose [inlasmic] => C03089 5-Methylthio-D-ribose [outacellular]

47. DrainforC00120 Biotin C10H16N2O3S
   Biotin <=> C00120 Biotin  (outacellular)

48. DrainforC00059 Sulfate H2SO4
   Sulfate <=> C00059 Sulfate  (outacellular)

49. DrainforC00082 L-Tyrosine C9H11NO3
   C00082 L-Tyrosine => L-Tyrosine  (outacellular)

50. DrainforC00022 Pyruvate C3H4O3
   Pyruvate <=> C00022 Pyruvate  (outacellular)

51. DrainforC00079 L-Phenylalanine C9H11NO2
   C00079 L-Phenylalanine => L-Phenylalanine  (outacellular)

52. DrainforC00186 (S)-Lactate C3H6O3
   (S)-Lactate => C00186 (S)-Lactate  (outacellular)

53. DrainforC00033 Acetate C2H4O2
   Acetate => C00033 Acetate  (outacellular)

54. DrainforC00253 Nicotinate C6H5NO2
   Nicotinate <=> C00253 Nicotinate  (outacellular)

55. DrainforC00864 Pantothenate C9H17NO5
   Pantothenate <=> C00864 Pantothenate  (outacellular)

56. DrainforC00288 HCO3- HCO3
   HCO3- => C00288 HCO3-  (outacellular)

57. DrainforC00750 Spermine C10H26N4
   Spermine => C00750 Spermine  (outacellular) Closed in the default model.

58. DrainforC00140 N-Acetyl-D-glucosamine C8H15NO6
   N-Acetyl-D-glucosamine => C00140 N-Acetyl-D-glucosamine  (outacellular)

59. DrainforC00047 L-Lysine C6H14N2O2
   C00047 L-Lysine => L-Lysine  (outacellular)

60. DrainforC00153 Nicotinamide C6H6N2O
   Nicotinamide => C00153 Nicotinamide  (outacellular)

61. DrainforBiomass_Biomass
   Biomass => Biomass_Biomass  (outacellular)

62. DrainforC00242 Guanine C5H5N5O
   Guanine <=> C00242 Guanine  (outacellular)

63. DrainforC00122 Fumarate C4H4O4
   Fumarate => C00122 Fumarate  (outacellular)

64. DrainforC00148 L-Proline C5H9NO2
   C00148 L-Proline => L-Proline  (outacellular)

65. DrainforC00147 Adenine C5H5N5
   Adenine <=> C00147 Adenine  (outacellular)

66. DrainforC00064 L-Glutamine C5H10N2O3
   C00064 L-Glutamine => L-Glutamine  (outacellular)

67. DrainforC00504 Folate C19H19N7O6
   Folate <=> C00504 Folate  (outacellular)

Subsystem: Drains pathway